# De Novo Triacylglycerol Biosynthesis TG(18:3(6Z,9Z,12Z)/18:3(6Z,9Z,12Z)/22:5(7Z,10Z,13Z,16Z,19Z)) (SMP0066874, PW067884)

Organism: Mus musculus
Category: Metabolic
Propagated by homology from PW025484

## Description
A triglyceride (TG, triacylglycerol, TAG, or triacylglyceride) is an ester derived from glycerol and three fatty acids. Triglycerides are the main constituents of body fat in humans and other animals, as well as vegetable fat. They are also present in the blood to enable the bidirectional transference of adipose fat and blood glucose from the liver, and are a major component of human skin oils (Wikipedia). De novo biosynthesis of triglycerides is also known as the phosphatidic acid pathway, and it is mainly associated with the liver and adipose tissue. All membrane-localized enzymes are coloured dark green in the image. First, dihydroxyacetone phosphate (or glycerone phosphate) from glycolysis is used by the cytosolic enzyme glycerol-3-phosphate dehydrogenase [NAD(+)] to synthesize sn-glycerol 3-phosphate. Second, the mitochondrial outer membrane enzyme glycerol-3-phosphate acyltransferase esterifies an acyl-group to the sn-1 position of sn-glycerol 3-phosphate to form 1-acyl-sn-glycerol 3-phosphate (lysophosphatidic acid or LPA). The next three steps are localized to the endoplasmic reticulum membrane. The enzyme 1-acyl-sn-glycerol-3-phosphate acyltransferase converts LPA into phosphatidic acid (1,2-diacyl-sn-glycerol 3-phosphate) by esterifying an acyl-group to the sn-2 position of the glycerol backbone. Next, magnesium-dependent phosphatidate phosphatase catalyzes the conversion of phosphatidic acid into diacylglycerol. Last, the enzyme diacylglycerol O-acyltransferase synthesizes triacylglycerol from diacylglycerol and a fatty acyl-CoA.

## Reactions
1. NADH + Dihydroxyacetone phosphate + Hydrogen Ion => NAD + Glycerol 3-phosphate; catalyst: Glycerol-3-phosphate dehydrogenase [NAD(+)], cytoplasmic (Gpd1)
2. gamma-Linolenoyl-CoA + Glycerol 3-phosphate => Coenzyme A + LPA(18:3(6Z,9Z,12Z)/0:0); catalyst: Glycerol-3-phosphate acyltransferase 1, mitochondrial (Gpam)
3. Transport: LPA(18:3(6Z,9Z,12Z)/0:0) [Mitochondrial Outer Membrane] => LPA(18:3(6Z,9Z,12Z)/0:0) [Endoplasmic Reticulum Membrane]
4. LPA(18:3(6Z,9Z,12Z)/0:0) + gamma-Linolenoyl-CoA => Coenzyme A + PA(18:3(6Z,9Z,12Z)/18:3(6Z,9Z,12Z)); catalyst: 1-acyl-sn-glycerol-3-phosphate acyltransferase beta (Agpat2)
5. Water + PA(18:3(6Z,9Z,12Z)/18:3(6Z,9Z,12Z)) => DG(18:3(6Z,9Z,12Z)/18:3(6Z,9Z,12Z)/0:0) + Phosphate; catalyst: Phosphatidate phosphatase LPIN1 (Lpin1)
6. Clupanodonoyl-CoA + DG(18:3(6Z,9Z,12Z)/18:3(6Z,9Z,12Z)/0:0) => Coenzyme A + TG(18:3(6Z,9Z,12Z)/18:3(6Z,9Z,12Z)/22:5(7Z,10Z,13Z,16Z,19Z)); catalyst: Diacylglycerol O-acyltransferase 1 (Dgat1)

## Linked pathways
Glycolysis via Dihydroxyacetone phosphate

## Proteins
Diacylglycerol O-acyltransferase 1 (Dgat1, Q9Z2A7); Glycerol-3-phosphate acyltransferase 1, mitochondrial (Gpam, Q61586); Phosphatidate phosphatase LPIN1 (Lpin1, Q91ZP3); 1-acyl-sn-glycerol-3-phosphate acyltransferase beta (Agpat2, Q8K3K7); Glycerol-3-phosphate dehydrogenase [NAD(+)], cytoplasmic (Gpd1, P13707)

## Metabolites
Clupanodonoyl-CoA; Coenzyme A; DG(18:3(6Z,9Z,12Z)/18:3(6Z,9Z,12Z)/0:0); Dihydroxyacetone phosphate; Glycerol 3-phosphate; Hydrogen Ion; LPA(18:3(6Z,9Z,12Z)/0:0); NAD; NADH; PA(18:3(6Z,9Z,12Z)/18:3(6Z,9Z,12Z)); Phosphate; TG(18:3(6Z,9Z,12Z)/18:3(6Z,9Z,12Z)/22:5(7Z,10Z,13Z,16Z,19Z)); Water; gamma-Linolenoyl-CoA

## References
PMID 8944226